One subsystem of blankName (QuantitativeBiology/ai-hackathon-humangem), a genome-scale metabolic model of Homo sapiens: 18 reactions and 9 genes.

1. MAR03323, EC 5.3.3.8
   (2E)-decenoyl-CoA <=> trans-3-decenoyl-CoA  (peroxisome)
   Genes: HADHA and EHHADH and ECI1 and ECI2

2. MAR02804, EC 1.3.99.13, 1.3.3.6
   FAD + linoleoyl-CoA <=> FADH2 + trans,cis,cis-2,9,12-octadecatrienoyl-CoA  (peroxisome)
   Genes: ACOX3 or ACOX1
   Evidence: PMID 10407780, 11356167, 8973539

3. MAR03302, EC 4.2.1.17
   H2O + trans,cis,cis-2,9,12-octadecatrienoyl-CoA => (3S)-3-hydroxylinoleoyl-CoA  (peroxisome)
   Genes: HADHA and EHHADH and ECI1 and ECI2
   Evidence: PMID 9920399, 10407780, 7923814, 9568246

4. MAR03304, EC 1.1.1.35, 1.1.1.211
   (3S)-3-hydroxylinoleoyl-CoA + NAD+ => 3-oxolinoleoyl-CoA + H+ + NADH  (peroxisome)
   Genes: ACAA1 and EHHADH and HSD17B4
   Evidence: PMID 7846063

5. MAR03305, EC 2.3.1.16
   3-oxolinoleoyl-CoA + CoA => acetyl-CoA + cis,cis-palmito-7,10-dienoyl-CoA  (peroxisome)
   Genes: ACAA1 and MYO5B
   Evidence: PMID 10407780, 9920399, 7923814, 9568246

6. MAR02808, EC 1.3.99.13, 1.3.3.6
   cis,cis-palmito-7,10-dienoyl-CoA + FAD <=> FADH2 + trans,cis,cis-2,7,10-hexadecatrienoyl-CoA  (peroxisome)
   Genes: ACOX3 or ACOX1
   Evidence: PMID 10407780, 11356167, 8973539

7. MAR03307, EC 4.2.1.17
   H2O + trans,cis,cis-2,7,10-hexadecatrienoyl-CoA => (3S)-3-hydroxy-cis,cis-palmito-7,10-dienoyl-CoA  (peroxisome)
   Genes: HADHA and EHHADH and ECI1 and ECI2
   Evidence: PMID 9920399, 9568246, 7923814, 10407780, 7775433, 10407780

8. MAR03309, EC 1.1.1.35, 1.1.1.211
   (3S)-3-hydroxy-cis,cis-palmito-7,10-dienoyl-CoA + NAD+ => 3-oxo-cis,cis-7,10-hexadecadienoyl-CoA + H+ + NADH  (peroxisome)
   Genes: ACAA1 and EHHADH and HSD17B4
   Evidence: PMID 10407780, 7775433

9. MAR03310, EC 2.3.1.16
   3-oxo-cis,cis-7,10-hexadecadienoyl-CoA + CoA => acetyl-CoA + cis,cis-myristo-5,8-dienoyl-CoA  (peroxisome)
   Genes: ACAA1 and MYO5B
   Evidence: PMID 10407780, 9568246, 7923814, 9920399, 7775433, 10407780

10. MAR02810, EC 1.3.99.13, 1.3.3.6
   cis,cis-myristo-5,8-dienoyl-CoA + FAD <=> FADH2 + trans-2-cis,cis-5,8-tetradecatrienoyl-CoA  (peroxisome)
   Genes: ACOX3 or ACOX1
   Evidence: PMID 10407780, 11356167, 8973539

11. MAR03312, EC 4.2.1.17
   H2O + trans-2-cis,cis-5,8-tetradecatrienoyl-CoA => 3(S)-hydroxy-(5Z,8Z)-tetradecadienoyl-CoA  (peroxisome)
   Genes: HADHA and EHHADH and ECI1 and ECI2
   Evidence: PMID 9920399, 10407780, 7923814, 9568246

12. MAR03314, EC 1.1.1.35, 1.1.1.211
   3(S)-hydroxy-(5Z,8Z)-tetradecadienoyl-CoA + NAD+ => 3-oxo-cis,cis-5,8-tetradecadienoyl-CoA + H+ + NADH  (peroxisome)
   Genes: ACAA1 and EHHADH and HSD17B4
   Evidence: PMID 11451959

13. MAR03315, EC 2.3.1.16
   3-oxo-cis,cis-5,8-tetradecadienoyl-CoA + CoA => acetyl-CoA + cis,cis-3,6-dodecadienoyl-CoA  (peroxisome)
   Genes: ACAA1 and MYO5B
   Evidence: PMID 10407780, 9920399, 7923814, 9568246

14. cis,cis-3,6-Dodecadienoyl-CoA delta3-cis-delta2-trans-isomerase, EC 5.3.3.8
   cis,cis-3,6-dodecadienoyl-CoA => trans,cis-lauro-2,6-dienoyl-CoA  (peroxisome)
   Genes: HADHA and EHHADH and ECI1 and ECI2
   Evidence: PMID 10407780

15. MAR03317, EC 4.2.1.17
   H2O + trans,cis-lauro-2,6-dienoyl-CoA => (3S)-3-hydroxydodec-cis-6-enoyl-CoA  (peroxisome)
   Genes: HADHA and EHHADH and ECI1 and ECI2
   Evidence: PMID 9920399, 10407780, 7923814, 9568246

16. MAR03319, EC 1.1.1.35, 1.1.1.211
   (3S)-3-hydroxydodec-cis-6-enoyl-CoA + NAD+ => 3-oxolaur-6-cis-enoyl-CoA + H+ + NADH  (peroxisome)
   Genes: ACAA1 and EHHADH and HSD17B4

17. MAR03320, EC 2.3.1.16
   3-oxolaur-6-cis-enoyl-CoA + CoA => 4-cis-decenoyl-CoA + acetyl-CoA  (peroxisome)
   Genes: ACAA1 and MYO5B
   Evidence: PMID 7923814, 9920399, 10407780, 9568246

18. MAR03321, EC 1.3.3.6
   4-cis-decenoyl-CoA => 2-trans-4-cis-decadienoyl-CoA + 2 H+  (peroxisome)
   Genes: ACOX3 or ACOX1
   Evidence: PMID 8973539, 10407780, 11356167

Genes: HADHA, EHHADH, ECI1, ECI2, ACAA1, HSD17B4, MYO5B, ACOX3, ACOX1

Subsystem: Beta oxidation of di-unsaturated fatty acids (n-6) (peroxisomal)